One subsystem of Faecimonas_gallistercoris_corn_gapFilled_adapted (ParkinsonLab/Chicken_microbiome), a genome-scale metabolic model of an organism or community that the file does not name: 3 reactions and 1 gene.

reaction | equation | compartment | EC | gene rule | PMID
3-oxoadipate:NAD+ oxidoreductase | H+ + NADH + Maleylacetate -> NAD + 3-Oxoadipate | cytosol | 1.3.1.32 | k141_318_11083_9659 | -
3-oxoadipate:NADP+ oxidoreductase | H+ + NADPH + Maleylacetate -> NADP + 3-Oxoadipate | cytosol | 1.3.1.32 | k141_318_11083_9659 | -
maleylacetate reductase | H+ + NADH + 5-Methylmaleylacetate -> NAD + 2-Methyl-3-oxoadipate | cytosol | 1.3.1.32 | k141_318_11083_9659 | -

Subsystem: 4-sulfocatechol degradation